One subsystem of reduced_model_WT_P2_Bio143 (LewisLabUCSD/iCHO3K), a genome-scale metabolic model of an organism or community that the file does not name: 48 reactions and 11 genes.

1. Formiminotetrahydrofolate Cyclodeaminase (Ec 4.3.1.4)
   2 H+ + 5-formiminotetrahydrofolate ⇌ ammonium + 5,10-methenyltetrahydrofolate  (cytosol)
   Genes: Ftcd

2. methenyltetrahydrofolate cyclohydrolase, EC 1.5.1.15, 3.5.4.9
   h2o + 5,10-methenyltetrahydrofolate ⇌ H+ + 10-formyltetrahydrofolate  (cytosol)
   Genes: Mthfd1

3. folylpolyglutamate synthetase (10fthf)
   4 atp c10h12n5o13p3 + 4 l-glutamate(1-) + 10-formyltetrahydrofolate → 4 H+ + 4 phosphate + 4 adp c10h12n5o10p2 + 10-formyltetrahydrofolate-[glu](5)  (cytosol)
   Genes: Fpgs

4. folylpolyglutamate synthetase (10fthf)
   atp c10h12n5o13p3 + l-glutamate(1-) + 10-formyltetrahydrofolate-[glu](5) → H+ + phosphate + adp c10h12n5o10p2 + 10-formyltetrahydrofolate-[glu](6)  (cytosol)
   Genes: Fpgs

5. folylpolyglutamate synthetase (10fthf)
   atp c10h12n5o13p3 + l-glutamate(1-) + 10-formyltetrahydrofolate-[glu](6) → H+ + phosphate + adp c10h12n5o10p2 + 10-formyltetrahydrofolate-[glu](7)  (cytosol)
   Genes: Fpgs

6. methylenetetrahydrofolate dehydrogenase (NADP), EC 1.5.1.5
   NADP+ + 5,10-methylenetetrahydrofolate ⇌ NADPH + 5,10-methenyltetrahydrofolate  (cytosol)
   Genes: Mthfd1

7. methylenetetrahydrofolate dehydrogenase (NAD), EC 1.5.1.15
   NAD+ + 5,10-methylenetetrahydrofolate ⇌ NADH + 5,10-methenyltetrahydrofolate  (cytosol)
   Genes: Mthfd2 or Mthfd1l or LOC100760811

8. 5-formethyltetrahydrofolate cyclo-ligase, EC 6.3.3.2
   atp c10h12n5o13p3 + 5-formyltetrahydrofolate → phosphate + adp c10h12n5o10p2 + 5,10-methenyltetrahydrofolate  (cytosol)
   Genes: Mthfs

9. Gamma-glutamyl hydrolase (10FTHF7GLU), extracellular
   h2o + 10-formyltetrahydrofolate-[glu](7) → l-glutamate(1-) + 10-formyltetrahydrofolate-[glu](6)  (extracellular space)
   Genes: Ggh

10. Gamma-glutamyl hydrolase (10FTHF6GLU), extracellular
   h2o + 10-formyltetrahydrofolate-[glu](6) → l-glutamate(1-) + 10-formyltetrahydrofolate-[glu](5)  (extracellular space)
   Genes: Ggh

11. Gamma-glutamyl hydrolase (10FTHF5GLU), extracellular
   4 h2o + 10-formyltetrahydrofolate-[glu](5) → 4 l-glutamate(1-) + 10-formyltetrahydrofolate  (extracellular space)
   Genes: Ggh

12. Gamma-glutamyl hydrolase (10FTHF7GLU), lysosomal
   h2o + 10-formyltetrahydrofolate-[glu](7) → l-glutamate(1-) + 10-formyltetrahydrofolate-[glu](6)  (lysosome)
   Genes: Ggh

13. Gamma-glutamyl hydrolase (10FTHF6GLU), lysosomal
   h2o + 10-formyltetrahydrofolate-[glu](6) → l-glutamate(1-) + 10-formyltetrahydrofolate-[glu](5)  (lysosome)
   Genes: Ggh

14. Gamma-glutamyl hydrolase (10FTHF5GLU), lysosomal
   4 h2o + 10-formyltetrahydrofolate-[glu](5) → 4 l-glutamate(1-) + 10-formyltetrahydrofolate  (lysosome)
   Genes: Ggh

15. Gamma-glutamyl hydrolase (7DHF), extracellular
   h2o + heptaglutamyl folate (dhf) → l-glutamate(1-) + haxglutamyl folate (dhf)  (extracellular space)
   Genes: Ggh

16. Gamma-glutamyl hydrolase (6DHF), extracellular
   h2o + haxglutamyl folate (dhf) → l-glutamate(1-) + pentaglutamyl folate (dhf)  (extracellular space)
   Genes: Ggh

17. Gamma-glutamyl hydrolase (5DHF), extracellular
   4 h2o + pentaglutamyl folate (dhf) → 4 l-glutamate(1-) + 7,8-dihydrofolate  (extracellular space)
   Genes: Ggh

18. Gamma-glutamyl hydrolase (7DHF), lysosomal
   h2o + heptaglutamyl folate (dhf) → l-glutamate(1-) + haxglutamyl folate (dhf)  (lysosome)
   Genes: Ggh

19. Gamma-glutamyl hydrolase (6DHF), lysosomal
   h2o + haxglutamyl folate (dhf) → l-glutamate(1-) + pentaglutamyl folate (dhf)  (lysosome)
   Genes: Ggh

20. Gamma-glutamyl hydrolase (5DHF), lysosomal
   4 h2o + pentaglutamyl folate (dhf) → 4 l-glutamate(1-) + 7,8-dihydrofolate  (lysosome)
   Genes: Ggh

21. Gamma-glutamyl hydrolase (7THF), extracellular
   h2o + heptaglutamyl folate (thf) → l-glutamate(1-) + hexaglutamyl folate (thf)  (extracellular space)
   Genes: Ggh

22. Gamma-glutamyl hydrolase (6THF), extracellular
   h2o + hexaglutamyl folate (thf) → l-glutamate(1-) + pentaglutamyl folate (thf)  (extracellular space)
   Genes: Ggh

23. Gamma-glutamyl hydrolase (5THF), extracellular
   4 h2o + pentaglutamyl folate (thf) → 4 l-glutamate(1-) + 5,6,7,8-tetrahydrofolate  (extracellular space)
   Genes: Ggh

24. Gamma-glutamyl hydrolase (7THF), lysosomal
   h2o + heptaglutamyl folate (thf) → l-glutamate(1-) + hexaglutamyl folate (thf)  (lysosome)
   Genes: Ggh

25. Gamma-glutamyl hydrolase (6THF), lysosomal
   h2o + hexaglutamyl folate (thf) → l-glutamate(1-) + pentaglutamyl folate (thf)  (lysosome)
   Genes: Ggh

26. Gamma-glutamyl hydrolase (5THF), lysosomal
   4 h2o + pentaglutamyl folate (thf) → 4 l-glutamate(1-) + 5,6,7,8-tetrahydrofolate  (lysosome)
   Genes: Ggh

27. 5-Formyltetrahydrofolate:L-Glutamate N-Formiminotransferase
   H+ + l-glutamate(1-) + 5-formyltetrahydrofolate → 5,6,7,8-tetrahydrofolate + n-formimidoyl-l-glutamate  (cytosol)
   Genes: Ftcd

28. dihydrofolate reductase, EC 1.5.1.3
   H+ + NADPH + 7,8-dihydrofolate ⇌ NADP+ + 5,6,7,8-tetrahydrofolate  (cytosol)
   Genes: Dhfr

29. folylpolyglutamate synthetase
   4 atp c10h12n5o13p3 + 4 l-glutamate(1-) + 5,6,7,8-tetrahydrofolate → 4 H+ + 4 phosphate + 4 adp c10h12n5o10p2 + pentaglutamyl folate (thf)  (cytosol)
   Genes: Fpgs

30. folylpolyglutamate synthetase
   atp c10h12n5o13p3 + l-glutamate(1-) + pentaglutamyl folate (thf) → H+ + phosphate + adp c10h12n5o10p2 + hexaglutamyl folate (thf)  (cytosol)
   Genes: Fpgs

31. folylpolyglutamate synthetase
   atp c10h12n5o13p3 + l-glutamate(1-) + hexaglutamyl folate (thf) → H+ + phosphate + adp c10h12n5o10p2 + heptaglutamyl folate (thf)  (cytosol)
   Genes: Fpgs

32. Formate-tetrahydrofolate ligase
   atp c10h12n5o13p3 + formate + 5,6,7,8-tetrahydrofolate → phosphate + adp c10h12n5o10p2 + 10-formyltetrahydrofolate  (cytosol)
   Genes: Mthfd1

33. methylenetetrahydrofolate dehydrogenase (NAD), mitochondrial, EC 1.5.1.15
   NAD+ + 5,10-methylenetetrahydrofolate ⇌ NADH + 5,10-methenyltetrahydrofolate  (mitochondrion)
   Genes: Mthfd2 or LOC100760811

34. methenyltetrahydrifikate cyclohydrolase, mitochondrial, EC 1.5.1.15, 3.5.4.9
   h2o + 5,10-methenyltetrahydrofolate ⇌ H+ + 10-formyltetrahydrofolate  (mitochondrion)
   Genes: Mthfd2 or Mthfd1l or LOC100760811

35. methylenetetrahydrofolate dehydrogenase (NADP), mitochondrial, EC 1.5.1.5
   NADP+ + 5,10-methylenetetrahydrofolate ⇌ NADPH + 5,10-methenyltetrahydrofolate  (mitochondrion)
   Genes: Mthfd2 or Mthfd1l or LOC100760811

36. S-Aminomethyldihydrolipoylprotein:(6S)-tetrahydrofolate aminomethyltransferase (ammonia-forming) One carbon pool by folate EC:2.1.2.10
   h2o + 5,10-methenyltetrahydrofolate → H+ + 5-formyltetrahydrofolate  (mitochondrion)
   Genes: Amt

37. 5-Formyltetrahydrofolate cyclo-ligase (ADP-forming) One carbon pool by folate EC:6.3.3.2
   atp c10h12n5o13p3 + 5-formyltetrahydrofolate → adp c10h12n5o10p2 + phosphate + 5,10-methenyltetrahydrofolate  (mitochondrion)
   Genes: Mthfs

38. 5,10-methylenetetrahydrofolatereductase (NADPH), EC 1.5.1.20
   2 H+ + NADPH + 5,10-methylenetetrahydrofolate → NADP+ + 5-methyltetrahydrofolate  (cytosol)
   Genes: Mthfr

39. Dihydrofolate:NADP+ oxidoreductase One carbon pool by folate / Folate biosynthesis EC:1.5.1.3
   NADPH + folate → NADP+ + 7,8-dihydrofolate  (mitochondrion)
   Genes: Dhfr

40. dihydrofolate reductase, mitochondrial
   H+ + NADPH + 7,8-dihydrofolate ⇌ NADP+ + 5,6,7,8-tetrahydrofolate  (mitochondrion)
   Genes: Dhfr

41. dihydrofolate reductase, NAD
   H+ + NADH + 7,8-dihydrofolate ⇌ NAD+ + 5,6,7,8-tetrahydrofolate  (mitochondrion)
   Genes: Dhfr

42. formate-tetrahydrofolate ligase, mitochondrial
   atp c10h12n5o13p3 + 5,6,7,8-tetrahydrofolate + formate → adp c10h12n5o10p2 + phosphate + 10-formyltetrahydrofolate  (mitochondrion)
   Genes: Mthfd1l

43. 5,6,7,8-Tetrahydrofolate:NAD+ oxidoreductase One carbon pool by folate EC:1.5.1.3
   H+ + NADH + 7,8-dihydrofolate → NAD+ + 5,6,7,8-tetrahydrofolate  (cytosol)
   Genes: Dhfr

44. folate reductase, EC 1.5.1.3
   NADPH + folate → NADP+ + 7,8-dihydrofolate  (cytosol)
   Genes: Dhfr

45. folylpolyglutamate synthetase (DHF)
   4 atp c10h12n5o13p3 + 4 l-glutamate(1-) + 7,8-dihydrofolate → 4 H+ + 4 phosphate + 4 adp c10h12n5o10p2 + pentaglutamyl folate (dhf)  (cytosol)
   Genes: Fpgs

46. folylpolyglutamate synthetase (DHF)
   atp c10h12n5o13p3 + l-glutamate(1-) + pentaglutamyl folate (dhf) → H+ + phosphate + adp c10h12n5o10p2 + haxglutamyl folate (dhf)  (cytosol)
   Genes: Fpgs

47. folylpolyglutamate synthetase (DHF)
   atp c10h12n5o13p3 + l-glutamate(1-) + haxglutamyl folate (dhf) → H+ + phosphate + adp c10h12n5o10p2 + heptaglutamyl folate (dhf)  (cytosol)
   Genes: Fpgs

48. Dihydrofolate:NAD+ oxidoreductase Folate biosynthesis EC:1.5.1.3
   NAD+ + 7,8-dihydrofolate ⇌ NADH + folate  (cytosol)
   Genes: Dhfr

Genes: Ftcd, Dhfr, Fpgs, Mthfs, Mthfd1, Mthfd1l, Ggh, Mthfd2, LOC100760811, Mthfr, Amt

Subsystem: FOLATE METABOLISM